One subsystem of SRR9205715.asm1 (Gibbons-Lab/2021_microbiome_course_data), a genome-scale metabolic model of an organism or community that the file does not name: 6 reactions and 1 gene.
The model file names no subsystems; reactions are grouped by the subsystem or pathway that their identifiers have in BiGG, VMH, KEGG or MetaCyc, so a group may be only a fragment of its pathway.

- Acetamide [extracellular space] → Acetamide [cytosol]. Acetamide transport, extracellular, no gene assigned. MetaNetX MNXR95496.
- Biotin [cytosol] ⇌ Biotin [extracellular space]. Release of biotin across the basolatral membrane, no gene assigned. Rhea 28458, 28459; MetaNetX MNXR96333.
- 2,3-Dihydroxybenzoate [cytosol] + H+ [cytosol] → 2,3-dihydroxybenzoate [extracellular space]. DH23t, no gene assigned.
- Hydroxylamine [extracellular space] → Hydroxylamine [cytosol]. HAMt, no gene assigned.
- Isobutanol [cytosol] → Isobutanol [extracellular space]. IBTOLt, no gene assigned.
- Phosphate [cytosol] → Phosphate [extracellular space]. Inorganic phosphate exchange, diffusion, encoded by k141_74_46. Rhea 32823, 32824; MetaNetX MNXR102871.

Subsystem: Transport of unknown mechanism